Fatty acid oxidation in Shigella sonnei str Moseley
Subsystem of AGORA2 Shigella sonnei str Moseley, a genome-scale metabolic model of Shigella sonnei str Moseley, version 2.01. It holds 8 reactions and 7 genes.

1. acetyl-CoA C-acyltransferase (butanoyl-CoA) (r), EC 2.3.1.16
   Acetyl-CoA + Butanoyl-CoA <=> 3-Oxohexanoyl-CoA + CoA  (cytosol)
   Genes: (BE03_RS11365 or BE03_RS02720 or BE03_RS10795) or (BE03_RS10795 or BE03_RS02720 or BE03_RS07730 or BE03_RS11365)

2. acetyl-CoA C-acyltransferase (hexanoyl-CoA) (r), EC 2.3.1.16
   Acetyl-CoA + Hexanoyl-CoA (n-C6:0CoA) <=> 3-Oxooctanoyl-CoA + CoA  (cytosol)
   Genes: BE03_RS11365 or BE03_RS10795 or BE03_RS02720

3. acetyl-CoA C-acyltransferase (octanoyl-CoA) (r), EC 2.3.1.16
   Acetyl-CoA + Octanoyl-CoA (n-C8:0CoA) <=> 3-Oxodecanoyl-CoA + CoA  (cytosol)
   Genes: BE03_RS11365 or BE03_RS02720 or BE03_RS10795

4. acetyl-CoA C-acyltransferase (decanoyl-CoA) (r), EC 2.3.1.16
   Acetyl-CoA + Decanoyl-CoA (n-C10:0CoA) <=> 3-Oxododecanoyl-CoA + CoA  (cytosol)
   Genes: BE03_RS10795 or BE03_RS02720 or BE03_RS11365

5. acetyl-CoA C-acyltransferase (dodecanoyl-CoA) (r), EC 2.3.1.16
   Acetyl-CoA + Dodecanoyl-CoA (n-C12:0CoA) <=> 3-Oxotetradecanoyl-CoA + CoA  (cytosol)
   Genes: BE03_RS11365 or BE03_RS10795 or BE03_RS02720

6. acetyl-CoA C-acyltransferase (tetradecanoyl-CoA) (r), EC 2.3.1.16
   Acetyl-CoA + Tetradecanoyl-CoA (n-C14:0CoA) <=> 3-oxopalmitoyl-CoA(4-) + CoA  (cytosol)
   Genes: BE03_RS10795 or BE03_RS02720 or BE03_RS11365

7. Acetyl Coenzyme A Acp Transacylase, EC 2.3.1.38
   acyl carrier protein + Acetyl-CoA <=> Acetyl-ACP + CoA  (cytosol)
   Genes: BE03_RS17360 and BE03_RS17380

8. Malonyl Coenzyme A-Acp Transacylase, EC 2.3.1.85
   acyl carrier protein + Malonyl-CoA <=> CoA + Malonyl-[acyl-carrier protein]  (cytosol)
   Genes: BE03_RS17375